dZTP biosynthesis in an organism or community that the file does not name
Subsystem of C_beijerinckii_791 (DriesClose/Validation-PaRMMoSaHN), a genome-scale metabolic model of an organism or community that the file does not name. It holds 31 reactions and 6 genes.

1. NAD+ phosphohydrolase, EC 3.6.1.9, 3.6.1.19
   H2O + NAD => 2 H+ + AMP + Nicotinamide ribonucleotide  (cytosol)
   Genes: HFBJIN_00500 or HFBJIN_02760 or HFBJIN_03550

2. ATP:2'-deoxy-5-hydroxymethylcytidine-5'-diphosphate phosphotransferase, EC 2.7.4.6
   ATP + 2'-Deoxy-5-hydroxymethylcytidine-5'-diphosphate <=> ADP + 2'-Deoxy-5-hydroxymethylcytidine-5'-triphosphate  (cytosol)
   Genes: HFBJIN_21775

3. ATP:UDP phosphotransferase, EC 2.7.4.6
   ATP + UDP <=> ADP + UTP  (cytosol)
   Genes: HFBJIN_21775

4. Uridine triphosphate pyrophosphohydrolase, EC 3.6.1.9, 3.6.1.19
   H2O + UTP => PPi + 2 H+ + UMP  (cytosol)
   Genes: HFBJIN_00500 or HFBJIN_02760 or HFBJIN_03550

5. FAD nucleotidohydrolase, EC 3.6.1.9, 3.6.1.19
   H2O + FAD => 2 H+ + AMP + FMN  (cytosol)
   Genes: HFBJIN_00500 or HFBJIN_02760 or HFBJIN_03550

6. UDP-glucose glucophosphohydrolase, EC 3.6.1.9, 3.6.1.19
   H2O + UDP-glucose => 2 H+ + UMP + Glucose-1-phosphate  (cytosol)
   Genes: HFBJIN_00500 or HFBJIN_02760 or HFBJIN_03550

7. ATP:GDP phosphotransferase, EC 2.7.4.6
   ATP + GDP <=> ADP + GTP  (cytosol)
   Genes: HFBJIN_21775

8. ATP:nucleoside-diphosphate phosphotransferase, EC 2.7.4.6
   ATP + NDP <=> ADP + NTP  (cytosol)
   Genes: HFBJIN_21775

9. GTP diphosphohydrolase (diphosphate-forming), EC 3.6.1.9, 3.6.1.19
   H2O + GTP => PPi + 2 H+ + GMP  (cytosol)
   Genes: HFBJIN_00500 or HFBJIN_02760 or HFBJIN_03550

10. ATP:GMP phosphotransferase, EC 2.7.4.8
   H+ + ATP + GMP <=> ADP + GDP  (cytosol)
   Genes: HFBJIN_06435

11. 3'-phosphoadenylyl-sulfate sulfohydrolase, EC 3.6.1.9, 3.6.1.19
   H2O + 3-phosphoadenylylsulfate => 2 H+ + Adenosine 3-5-bisphosphate + Sulfate  (cytosol)
   Genes: HFBJIN_00500 or HFBJIN_02760 or HFBJIN_03550

12. ATP:CDP phosphotransferase, EC 2.7.4.6
   ATP + CDP <=> ADP + CTP  (cytosol)
   Genes: HFBJIN_21775

13. ATP:IDP phosphotransferase, EC 2.7.4.6
   ATP + IDP <=> ADP + ITP  (cytosol)
   Genes: HFBJIN_21775

14. Inosine 5'-triphosphate pyrophosphohydrolase, EC 3.6.1.9, 3.6.1.19
   H2O + ITP => PPi + 2 H+ + IMP  (cytosol)
   Genes: HFBJIN_00500 or HFBJIN_02760 or HFBJIN_03550

15. N6-(1,2-dicarboxyethyl)AMP AMP-lyase (fumarate-forming), EC 4.3.2.2
   Adenylosuccinate <=> AMP + Fumarate  (cytosol)
   Genes: HFBJIN_06850

16. 1-(5'-Phosphoribosyl)-5-amino-4-(N-succinocarboxamide)-imidazole AMP-lyase, EC 4.3.2.2
   SAICAR <=> H+ + Fumarate + AICAR  (cytosol)
   Genes: HFBJIN_06850

17. ATP:dADP phosphotransferase, EC 2.7.4.6
   ATP + dADP <=> ADP + dATP  (cytosol)
   Genes: HFBJIN_21775

18. ATP:dTDP phosphotransferase, EC 2.7.4.6
   ATP + dTDP <=> ADP + TTP  (cytosol)
   Genes: HFBJIN_21775

19. ATP:dCDP phosphotransferase, EC 2.7.4.6
   ATP + dCDP <=> ADP + dCTP  (cytosol)
   Genes: HFBJIN_21775

20. ATP:dUDP phosphotransferase, EC 2.7.4.6
   ATP + dUDP <=> ADP + dUTP  (cytosol)
   Genes: HFBJIN_21775

21. dUTP nucleotidohydrolase, EC 3.6.1.9, 3.6.1.19
   H2O + dUTP => PPi + 2 H+ + dUMP  (cytosol)
   Genes: HFBJIN_00500 or HFBJIN_02760 or HFBJIN_03550

22. XTP pyrophosphohydrolase, EC 3.6.1.9, 3.6.1.19
   H2O + XTP => PPi + 2 H+ + XMP  (cytosol)
   Genes: HFBJIN_00500 or HFBJIN_02760 or HFBJIN_03550

23. Deamino-NAD+ nucleotidohydrolase, EC 3.6.1.9, 3.6.1.19
   H2O + Deamido-NAD => 2 H+ + AMP + Nicotinate ribonucleotide  (cytosol)
   Genes: HFBJIN_00500 or HFBJIN_02760 or HFBJIN_03550

24. Dephospho-CoA nucleotidohydrolase, EC 3.6.1.9, 3.6.1.19
   H2O + Dephospho-CoA => 2 H+ + AMP + Phosphopantetheine  (cytosol)
   Genes: HFBJIN_00500 or HFBJIN_02760 or HFBJIN_03550

25. ATP:dIDP phosphotransferase, EC 2.7.4.6
   ATP + dIDP <=> ADP + dITP  (cytosol)
   Genes: HFBJIN_21775

26. 2'-Deoxyinosine-5'-triphosphate pyrophosphohydrolase, EC 3.6.1.9, 3.6.1.19
   H2O + dITP => PPi + 2 H+ + dIMP  (cytosol)
   Genes: HFBJIN_00500 or HFBJIN_02760 or HFBJIN_03550

27. Dinucleotide nucleotidohydrolase, EC 3.6.1.9, 3.6.1.19
   H2O + Dinucleotide => 2 Mononucleotide  (cytosol)
   Genes: HFBJIN_00500 or HFBJIN_02760 or HFBJIN_03550

28. inosine triphosphate pyrophosphatase, EC 3.6.1.9, 3.6.1.19
   H2O + 6-Thioinosine-5'-triphosphate => PPi + H+ + 6-Thioinosine 5'-monophosphate  (cytosol)
   Genes: HFBJIN_00500 or HFBJIN_02760 or HFBJIN_03550

29. 2'-Deoxyguanosine 5'-triphosphate diphosphohydrolase, EC 3.6.1.9, 3.6.1.19
   H2O + dGTP => PPi + 2 H+ + dGMP  (cytosol)
   Genes: HFBJIN_00500 or HFBJIN_02760 or HFBJIN_03550

30. ATP:(d)GMP phosphotransferase, EC 2.7.4.8
   H+ + ATP + dGMP <=> ADP + dGDP  (cytosol)
   Genes: HFBJIN_06435

31. ATP:dGDP phosphotransferase, EC 2.7.4.6
   ATP + dGDP <=> ADP + dGTP  (cytosol)
   Genes: HFBJIN_21775